BiGG (Jingyi-Cai/OptME): R Group Synthesis
Organism: an organism or community that the file does not name
22 reactions.
The model file names no subsystems; reactions are grouped by the subsystem or pathway that their identifiers have in BiGG, VMH, KEGG or MetaCyc, so a group may be only a fragment of its pathway.

1. R total flux (RTOT3)
   R group 3 Coenzyme A homo sapiens => Rtotalcoa c  (cytosol)

2. R group coenzyme a ligase (ARTCOAL1)
   Rtotalcoa c => Rtotal c + CoA  (cytosol)

3. R group coenzyme a ligase (ARTCOAL1_cho)
   Rtotalcoa c + H2O => Rtotal c + CoA + H+  (cytosol)

4. R total flux (RTOT4)
   R group 4 Coenzyme A homo sapiens => Rtotalcoa c  (cytosol)

5. R total flux (RTOT6)
   R group 6 Coenzyme A homo sapiens => Rtotalcoa c  (cytosol)

6. R total flux 2 position (RTOT_2)
   R group 2 Coenzyme A homo sapiens + R group 4 Coenzyme A homo sapiens => 2 Rtotal2coa c  (cytosol)

7. R group coenzyme a ligase (ARTCOAL2_cho)
   Rtotal2coa c + H2O => R total 2 position + CoA + H+  (cytosol)

8. R group coenzyme a ligase (ARTCOAL2)
   R total 2 position + CoA => Rtotal2coa c  (cytosol) Closed in the default model.

9. R total flux 3 position (RTOT_3)
   R group 1 Coenzyme A homo sapiens + R group 2 Coenzyme A homo sapiens => 2 Rtotal3coa c  (cytosol)

10. R group coenzyme a ligase (ARTCOAL3)
   R total 3 position + CoA <=> Rtotal3coa c  (cytosol)

11. R group coenzyme a ligase (ARTCOAL3_cho)
   Rtotal3coa c + H2O => R total 3 position + CoA + H+  (cytosol)

12. R total flux (RTOT2_cho)
   R group 2 Coenzyme A => Rtotalcoa c  (cytosol)

13. R total flux (RTOT6_cho)
   R group 6 Coenzyme A => Rtotalcoa c  (cytosol)

14. R total flux 2 position (RTOT_2_cho)
   R group 2 Coenzyme A + R group 4 Coenzyme A => 2 Rtotal2coa c  (cytosol)

15. R total flux (RTOT1)
   R group 1 Coenzyme A homo sapiens => Rtotalcoa c  (cytosol)

16. R total flux (RTOT2)
   R group 2 Coenzyme A homo sapiens => Rtotalcoa c  (cytosol)

17. R total flux (RTOT5)
   R group 5 Coenzyme A homo sapiens => Rtotalcoa c  (cytosol)

18. R total flux (RTOT1_cho)
   R group 1 Coenzyme A => Rtotalcoa c  (cytosol)

19. R total flux (RTOT3_cho)
   R group 3 Coenzyme A => Rtotalcoa c  (cytosol)

20. R total flux (RTOT4_cho)
   R group 4 Coenzyme A => Rtotalcoa c  (cytosol)

21. R total flux (RTOT5_cho)
   R group 5 Coenzyme A => Rtotalcoa c  (cytosol)

22. R total flux 3 position (RTOT_3_cho)
   R group 1 Coenzyme A + R group 2 Coenzyme A => 2 Rtotal3coa c  (cytosol)